One subsystem of bin_003 (David-Lee86/min-com-choc), a genome-scale metabolic model of an organism or community that the file does not name: 35 reactions and 7 genes.

1. acyl coa transferase (c18:1(c9))
   oleate + CoA + ATP => oleoyl-CoA + AMP + diphosphate  (cytosol)
   Genes: bin_003_contig3_135232_136971_-

2. RXN-17775
   oleoyl-CoA + an oxidized electron-transfer flavoprotein + H+ => (2E,9Z)-octadecenoyl-CoA + a reduced electron-transfer flavoprotein  (cytosol)

3. RXN-17776
   (2E,9Z)-octadecenoyl-CoA + H2O => (S)-3-hydroxy-(9Z)-octadecenoyl-CoA  (cytosol)
   Genes: (bin_003_contig7_7432_8604_+) or (bin_003_contig1_269919_271229_+) or (bin_003_contig7_6422_7435_+) or (bin_003_contig1_271229_273358_+)

4. RXN-17777
   NAD+ + (S)-3-hydroxy-(9Z)-octadecenoyl-CoA => NADH + H+ + 3-oxo-(9Z)-octadecenoyl-CoA  (cytosol)
   Genes: (bin_003_contig7_7432_8604_+) or (bin_003_contig1_269919_271229_+) or (bin_003_contig7_6422_7435_+) or (bin_003_contig1_271229_273358_+)

5. acetyl-CoA C-acyltransferase
   3-oxo-(9Z)-octadecenoyl-CoA + CoA => (7Z)-hexadecenoyl-CoA + acetyl-CoA  (cytosol)
   Genes: (bin_003_contig7_8615_9778_+) or (bin_003_contig1_269919_271229_+) or (bin_003_contig4_55346_56914_-)

6. acetyl-CoA C-acetyltransferase
   2 acetyl-CoA <=> acetoacetyl-CoA + CoA  (cytosol)
   Genes: (bin_003_contig7_8615_9778_+) or (bin_003_contig1_269919_271229_+) or (bin_003_contig4_55346_56914_-)

7. (S)-3-Hydroxybutanoyl-CoA:NAD+ oxidoreductase
   (S)-3-hydroxybutanoyl-CoA + NAD+ <=> acetoacetyl-CoA + NADH + H+  (cytosol)
   Genes: (bin_003_contig7_7432_8604_+) or (bin_003_contig1_269919_271229_+) or (bin_003_contig7_6422_7435_+) or (bin_003_contig1_271229_273358_+)

8. acetyl-CoA C-acetyltransferase
   butanoyl-CoA + acetyl-CoA <=> 3-oxohexanoyl-CoA + CoA  (cytosol)
   Genes: (bin_003_contig7_8615_9778_+) or (bin_003_contig1_269919_271229_+) or (bin_003_contig4_55346_56914_-)

9. RXN-17779
   (7Z)-hexadecenoyl-CoA + an oxidized electron-transfer flavoprotein + H+ => (2E,7Z)-hexadecenoyl-CoA + a reduced electron-transfer flavoprotein  (cytosol)

10. RXN-17780
   (2E,7Z)-hexadecenoyl-CoA + H2O => (S)-3-hydroxy-(7Z)-hexadecenoyl-CoA  (cytosol)
   Genes: (bin_003_contig7_7432_8604_+) or (bin_003_contig1_269919_271229_+) or (bin_003_contig7_6422_7435_+) or (bin_003_contig1_271229_273358_+)

11. RXN-17781
   (S)-3-hydroxy-(7Z)-hexadecenoyl-CoA + NAD+ => 3-oxo-(7Z)-hexadecenoyl-CoA + NADH + H+  (cytosol)
   Genes: (bin_003_contig7_7432_8604_+) or (bin_003_contig1_269919_271229_+) or (bin_003_contig7_6422_7435_+) or (bin_003_contig1_271229_273358_+)

12. acetyl-CoA C-acyltransferase
   3-oxo-(7Z)-hexadecenoyl-CoA + CoA => (5Z)-tetradecenoyl-CoA + acetyl-CoA  (cytosol)
   Genes: (bin_003_contig7_8615_9778_+) or (bin_003_contig1_269919_271229_+) or (bin_003_contig4_55346_56914_-)

13. RXN-17783
   (5Z)-tetradecenoyl-CoA + an oxidized electron-transfer flavoprotein + H+ => (2E,5Z)-tetradecenoyl-CoA + a reduced electron-transfer flavoprotein  (cytosol)

14. RXN0-5391
   (2E,5Z)-tetradecenoyl-CoA <=> (3E,5Z)-tetradeca-3,5-dienoyl-CoA  (cytosol)
   Genes: (bin_003_contig7_7432_8604_+) or (bin_003_contig7_6422_7435_+)

15. RXN0-5390
   (3E,5Z)-tetradeca-3,5-dienoyl-CoA + H2O => H+ + (3E,5Z)-tetradeca-3,5-dienoate + CoA  (cytosol)

16. RXN0-5393
   (2E,5Z)-tetradecenoyl-CoA + H2O => (S)-3-hydroxy-(5Z)-tetradecenoyl-CoA  (cytosol)
   Genes: (bin_003_contig7_7432_8604_+) or (bin_003_contig1_269919_271229_+) or (bin_003_contig7_6422_7435_+) or (bin_003_contig1_271229_273358_+)

17. RXN-14393
   (S)-3-hydroxy-(5Z)-tetradecenoyl-CoA + NAD+ => 3-oxo-(5Z)-tetradecenoyl-CoA + NADH + H+  (cytosol)
   Genes: (bin_003_contig7_7432_8604_+) or (bin_003_contig1_269919_271229_+) or (bin_003_contig7_6422_7435_+) or (bin_003_contig1_271229_273358_+)

18. acetyl-CoA C-acyltransferase
   3-oxo-(5Z)-tetradecenoyl-CoA + CoA => (3Z)-dodec-3-enoyl-CoA + acetyl-CoA  (cytosol)
   Genes: (bin_003_contig7_8615_9778_+) or (bin_003_contig1_269919_271229_+) or (bin_003_contig4_55346_56914_-)

19. 3-cis-Dodecenoyl-CoA delta3-cis-delta2-trans-isomerase
   (3Z)-dodec-3-enoyl-CoA <=> (2E)-dodec-2-enoyl-CoA  (cytosol)
   Genes: (bin_003_contig7_7432_8604_+) or (bin_003_contig7_6422_7435_+)

20. (S)-3-Hydroxydodecanoyl-CoA hydro-lyase
   (2E)-dodec-2-enoyl-CoA + H2O => (S)-3-hydroxydodecanoyl-CoA  (cytosol)
   Genes: (bin_003_contig7_7432_8604_+) or (bin_003_contig1_269919_271229_+) or (bin_003_contig7_6422_7435_+) or (bin_003_contig1_271229_273358_+)

21. (S)-3-Hydroxydodecanoyl-CoA:NAD+ oxidoreductase
   (S)-3-hydroxydodecanoyl-CoA + NAD+ => 3-oxododecanoyl-CoA + NADH + H+  (cytosol)
   Genes: (bin_003_contig7_7432_8604_+) or (bin_003_contig1_269919_271229_+) or (bin_003_contig7_6422_7435_+) or (bin_003_contig1_271229_273358_+)

22. decanoyl-CoA C-acyltransferase
   3-oxododecanoyl-CoA + CoA => decanoyl-CoA + acetyl-CoA  (cytosol)
   Genes: (bin_003_contig7_8615_9778_+) or (bin_003_contig1_269919_271229_+) or (bin_003_contig4_55346_56914_-)

23. decanoyl-CoA dehydrogenase
   decanoyl-CoA + an oxidized electron-transfer flavoprotein + H+ => (2E)-dec-2-enoyl-CoA + a reduced electron-transfer flavoprotein  (cytosol)

24. 3-hydroxyacyl CoA reductase
   butanoyl-CoA + an oxidized electron-transfer flavoprotein + H+ <=> crotonyl-CoA + a reduced electron-transfer flavoprotein  (cytosol)

25. (S)-3-hydroxybutanoyl-CoA dehydrogenase
   H2O + crotonyl-CoA => (S)-3-hydroxybutanoyl-CoA  (cytosol)

26. (S)-Hydroxydecanoyl-CoA hydro-lyase
   (2E)-dec-2-enoyl-CoA + H2O => (S)-3-hydroxydecanoyl-CoA  (cytosol)
   Genes: (bin_003_contig7_7432_8604_+) or (bin_003_contig1_269919_271229_+) or (bin_003_contig7_6422_7435_+) or (bin_003_contig1_271229_273358_+)

27. (S)-Hydroxydecanoyl-CoA:NAD+ oxidoreductase
   (S)-3-hydroxydecanoyl-CoA + NAD+ => 3-oxodecanoyl-CoA + NADH + H+  (cytosol)
   Genes: (bin_003_contig7_7432_8604_+) or (bin_003_contig1_269919_271229_+) or (bin_003_contig7_6422_7435_+) or (bin_003_contig1_271229_273358_+)

28. acetyl-CoA C-acyltransferase
   3-oxodecanoyl-CoA + CoA => octanoyl-CoA + acetyl-CoA  (cytosol)
   Genes: (bin_003_contig7_8615_9778_+) or (bin_003_contig1_269919_271229_+) or (bin_003_contig4_55346_56914_-)

29. RXN-14229
   octanoyl-CoA + an oxidized electron-transfer flavoprotein + H+ => (2E)-oct-2-enoyl-CoA + a reduced electron-transfer flavoprotein  (cytosol)

30. (S)-Hydroxyoctanoyl-CoA hydro-lyase
   (2E)-oct-2-enoyl-CoA + H2O => (3S)-3-hydroxyoctanoyl-CoA  (cytosol)
   Genes: (bin_003_contig7_7432_8604_+) or (bin_003_contig1_269919_271229_+) or (bin_003_contig7_6422_7435_+) or (bin_003_contig1_271229_273358_+)

31. (S)-Hydroxyoctanoyl-CoA:NAD+ oxidoreductase
   (3S)-3-hydroxyoctanoyl-CoA + NAD+ => 3-oxooctanoyl-CoA + NADH + H+  (cytosol)
   Genes: (bin_003_contig7_7432_8604_+) or (bin_003_contig1_269919_271229_+) or (bin_003_contig7_6422_7435_+) or (bin_003_contig1_271229_273358_+)

32. hexanoyl-CoA C-acyltransferase
   3-oxooctanoyl-CoA + CoA => hexanoyl-CoA + acetyl-CoA  (cytosol)
   Genes: (bin_003_contig7_8615_9778_+) or (bin_003_contig1_269919_271229_+) or (bin_003_contig4_55346_56914_-)

33. hexanoyl-CoA dehydrogenase
   hexanoyl-CoA + an oxidized electron-transfer flavoprotein + H+ => (2E)-hexenoyl-CoA + a reduced electron-transfer flavoprotein  (cytosol)

34. (S)-Hydroxyhexanoyl-CoA hydro-lyase
   (2E)-hexenoyl-CoA + H2O => (S)-3-hydroxyhexanoyl-CoA  (cytosol)
   Genes: (bin_003_contig7_7432_8604_+) or (bin_003_contig1_269919_271229_+) or (bin_003_contig7_6422_7435_+) or (bin_003_contig1_271229_273358_+)

35. (S)-Hydroxyhexanoyl-CoA:NAD+ oxidoreductase
   (S)-3-hydroxyhexanoyl-CoA + NAD+ => 3-oxohexanoyl-CoA + NADH + H+  (cytosol)
   Genes: (bin_003_contig7_7432_8604_+) or (bin_003_contig1_269919_271229_+) or (bin_003_contig7_6422_7435_+) or (bin_003_contig1_271229_273358_+)

Genes: bin_003_contig3_135232_136971_-, bin_003_contig7_8615_9778_+, bin_003_contig1_269919_271229_+, bin_003_contig4_55346_56914_-, bin_003_contig7_7432_8604_+, bin_003_contig7_6422_7435_+, bin_003_contig1_271229_273358_+

Subsystem: oleate beta-oxidation